Chlorocyclohexane and chlorobenzene degradation in Bacteroides stercoris
Subsystem of 46506.2062 (emmamglass/Bacterial_Pathogens_GENRE_Database), a genome-scale metabolic model of Bacteroides stercoris. It holds 10 reactions and 4 genes.
The model file names no subsystems; reactions are grouped by the subsystem or pathway that their identifiers have in BiGG, VMH, KEGG or MetaCyc, so a group may be only a fragment of its pathway.
Identifiers like thc:TCCBUS3UF1_17280 are KEGG genes, often of other species, which seem to stand in for this genome's matching genes.

reaction | equation | compartment | EC | gene rule | PMID
rxn38509_c: 4-carboxymethylenebut-2-en-4-olide lactonohydrolase | trans-4-Carboxymethylenebut-2-en-4-olide + H2O ⇌ Maleylacetate + H+ | cytosol | 3.1.1.45 | thc:TCCBUS3UF1_17280 or lgl:AO203_08880 | -
rxn38059_c: 4-Carboxymethylenebut-2-en-4-olide lactonohydrolase | 4-Carboxymethylenebut-2-en-4-olide + H2O ⇌ H+ + Maleylacetate | cytosol | 3.1.1.45 | thc:TCCBUS3UF1_17280 or lgl:AO203_08880 | -
rxn04650_c: 4-carboxymethylenebut-2-en-4-olide lactonohydrolase | 2,5-Dichloro-carboxymethylenebut-2-en-4-olide + H2O → 2,5-Dichloro-4-oxohex-2-enedioate + H+ | cytosol | 3.1.1.45 | thc:TCCBUS3UF1_17280 or lgl:AO203_08880 | -
rxn15998_c: 2,3,5-trichlorodienelactone lactonohydrolase | 2,3,5-Trichlorodienelactone + H2O → 2,3,5-Trichloromaleylacetate + H+ | cytosol | 3.1.1.45 | thc:TCCBUS3UF1_17280 or lgl:AO203_08880 | -
rxn20040_c: 1,3,4,6-Tetrachloro-1,4-cyclohexadiene chlorohydrolase | 1,3,4,6-Tetrachloro-1,4-cyclohexadiene + H2O ⇌ H+ + Cl- + 2,4,5-Trichloro-2,5-cyclohexadiene-1-ol | cytosol | 3.8.1.5 | dia:Dtpsy_1592 | -
rxn20041_c: LINB2-RXN | 2,4,5-Trichloro-2,5-cyclohexadiene-1-ol + H2O ⇌ Cl- + 2,5-Dichloro-2,5-cyclohexadiene-1,4-diol + H+ | cytosol | 3.8.1.5 | dia:Dtpsy_1592 | -
rxn07484_c: beta-hexachlorocyclohexane halidohydrolase | beta-BHC + H2O ⇌ beta-2,3,4,5,6-Pentachlorocyclohexanol + H+ + Cl- | cytosol | 3.8.1.5 | dia:Dtpsy_1592 | -
rxn07485_c: beta-2,3,4,5,6-Pentachlorocyclohexanol halidohydrolase | H2O + beta-2,3,4,5,6-Pentachlorocyclohexanol ⇌ beta-2,3,5,6-Tetrachloro-1,4-cyclohexanediol + H+ + Cl- | cytosol | 3.8.1.5 | dia:Dtpsy_1592 | -
rxn03691_c: rxn03691 | 3-Chloro-cis,cis-muconate + H+ ⇌ Protoanemonin + CO2 + Cl- | cytosol | 5.5.1.1 | toy:FO059_13940 | -
rxn03800_c: Protoanemonin lactonohydrolase | Protoanemonin + H2O ⇌ cis-Acetylacrylate + H+ | cytosol | 3.1.1.45 | thc:TCCBUS3UF1_17280 or lgl:AO203_08880 | -